AGORA2 Escherichia coli 2730450: Geraniol degradation
Organism: Escherichia coli 2730450
4 reactions and 8 genes.

1. geranyl-diphosphate diphosphate-lyase [(3R)-linalool-forming] (GDPDPL)
   Geranyl diphosphate + Water <=> (3R)-Linalool + Diphosphate  (cytosol)
   Genes: EC2730450_RS06735 or WP_000424181.1

2. geranial:NAD+ oxidoreductase (GRNLOR)
   Water + Nicotinamide adenine dinucleotide + trans-Citral <=> Geranic acid + 2 proton + Nicotinamide adenine dinucleotide - reduced  (cytosol)
   Genes: WP_000799956.1 or EC2730450_RS20130

3. 3-hydroxy-5-methylhex-4-enoyl-CoA:NAD+ oxidoreductase (HMHOR)
   3-Hydroxy-5-methylhex-4-enoyl-CoA + Nicotinamide adenine dinucleotide <=> 5-Methyl-3-oxo-4-hexenoyl-CoA + proton + Nicotinamide adenine dinucleotide - reduced  (cytosol)
   Genes: EC2730450_RS22645 or EC2730450_RS14090

4. 3-hydroxy-3-(4-methylpent-3-en-1-yl)glutaryl-CoA acetate-lyase (HMPGCOAAL)
   3-Hydroxy-3-(4-methylpent-3-en-1-yl)glutaryl-CoA <=> 7-Methyl-3-oxo-6-octenoyl-CoA + Acetate  (cytosol)
   Genes: EC2730450_RS19075 or WP_000224714.1

Genes: EC2730450_RS06735, WP_000424181.1, WP_000799956.1, EC2730450_RS20130, EC2730450_RS22645, EC2730450_RS14090, EC2730450_RS19075, WP_000224714.1